Transport, Inner Membrane in an organism or community that the file does not name (part 1 of 3)
Subsystem of SRR9220115.asm1 (Gibbons-Lab/2021_microbiome_course_data), a genome-scale metabolic model of an organism or community that the file does not name. It holds 404 reactions and 332 genes.
The model file names no subsystems; reactions are grouped by the subsystem or pathway that their identifiers have in BiGG, VMH, KEGG or MetaCyc, so a group may be only a fragment of its pathway.

1. 1,2 diacylglycerol transport via flipping (periplasm to cytoplasm, n-C14:0) (12DGR140tipp)
   1,2-Diacyl-sn-glycerol (ditetradecanoyl, n-C14:0) [periplasm] → 1,2-Diacyl-sn-glycerol (ditetradecanoyl, n-C14:0) [cytosol]
   MetaNetX MNXR94676

2. 1,2 diacylglycerol transport via flipping (periplasm to cytoplasm, n-C16:0) (12DGR160tipp)
   1,2-Diacyl-sn-glycerol (dihexadecanoyl, n-C16:0) [periplasm] → 1,2-Diacyl-sn-glycerol (dihexadecanoyl, n-C16:0) [cytosol]
   MetaNetX MNXR94678

3. 1,2 diacylglycerol transport via flipping (periplasm to cytoplasm, n-C18:0) (12DGR180tipp)
   1,2-Diacyl-sn-glycerol (dioctadecanoyl, n-C18:0) [periplasm] → 1,2-Diacyl-sn-glycerol (dioctadecanoyl, n-C18:0) [cytosol]
   MetaNetX MNXR94680

4. 1,2 diacylglycerol transport via flipping (periplasm to cytoplasm, n-C18:1) (12DGR181tipp)
   1,2-Diacyl-sn-glycerol (dioctadec-11-enoyl, n-C18:1) [periplasm] → 1,2-Diacyl-sn-glycerol (dioctadec-11-enoyl, n-C18:1) [cytosol]
   MetaNetX MNXR94681

5. (R)-Propane-1,2-diol facilitated transport (periplasm) (12PPDRtpp)
   (R)-Propane-1,2-diol [periplasm] ⇌ (R)-Propane-1,2-diol [cytosol]
   Genes: k141_101_29
   MetaNetX MNXR94683

6. (S)-Propane-1,2-diol facilitated transport (periplasm) (12PPDStpp)
   (S)-Propane-1,2-diol [periplasm] ⇌ (S)-Propane-1,2-diol [cytosol]
   Genes: k141_101_29
   MetaNetX MNXR94684

7. 1,4-alpha-D-glucan transport via ABC system (periplasm) (14GLUCANabcpp)
   1,4-alpha-D-glucan [periplasm] + ATP [cytosol] + H2O [cytosol] → 1,4-alpha-D-glucan [cytosol] + ADP [cytosol] + H+ [cytosol] + Phosphate [cytosol]
   Genes: k141_248_10 and k141_248_11 and k141_248_8 and k141_248_9
   MetaNetX MNXR94693

8. 2,3-diaminopropionate transport in via proton symport (23DAPPAt2pp)
   2,3-diaminopropionate [periplasm] + H+ [periplasm] → 2,3-diaminopropionate [cytosol] + H+ [cytosol]
   MetaNetX MNXR94727

9. 2 5 diketo D gluconate transport via proton symport  reversible  periplasm (25DKGLCNt2rpp)
   2,5-diketo-D-gluconate [periplasm] + H+ [periplasm] → 2,5-diketo-D-gluconate [cytosol] + H+ [cytosol]

10. 2-Acyl-sn-glycero-3-phosphatidate (n-C12:0) transporter via facilitated diffusion (periplasm) (2AGPA120tipp)
   2-dodecanoyl-sn-glycerol 3-phosphate [periplasm] → 2-dodecanoyl-sn-glycerol 3-phosphate [cytosol]
   Genes: k141_261_38
   MetaNetX MNXR94743

11. 2-Acyl-sn-glycero-3-phosphatidate (n-C14:1) transporter via facilitated diffusion (periplasm) (2AGPA141tipp)
   2-tetradec-7-enoyl-sn-glycerol 3-phosphate [periplasm] → 2-tetradec-7-enoyl-sn-glycerol 3-phosphate [cytosol]
   Genes: k141_261_38
   MetaNetX MNXR94745

12. 2-Acyl-sn-glycero-3-phosphatidate (n-C16:1) transporter via facilitated diffusion (periplasm) (2AGPA161tipp)
   2-hexadec-9-enoyl-sn-glycerol 3-phosphate [periplasm] → 2-hexadec-9-enoyl-sn-glycerol 3-phosphate [cytosol]
   Genes: k141_261_38
   MetaNetX MNXR94747

13. 2-Acyl-sn-glycero-3-phosphoethanolamine (n-C12:0) transporter via facilitated diffusion (periplasm) (2AGPE120tipp)
   2-Acyl-sn-glycero-3-phosphoethanolamine (n-C12:0) [periplasm] → 2-Acyl-sn-glycero-3-phosphoethanolamine (n-C12:0) [cytosol]
   Genes: k141_261_38
   MetaNetX MNXR94750

14. 2-Acyl-sn-glycero-3-phosphoethanolamine (n-C14:0) transporter via facilitated diffusion (periplasm) (2AGPE140tipp)
   2-Acyl-sn-glycero-3-phosphoethanolamine (n-C14:0) [periplasm] → 2-Acyl-sn-glycero-3-phosphoethanolamine (n-C14:0) [cytosol]
   Genes: k141_261_38
   MetaNetX MNXR94751

15. 2-Acyl-sn-glycero-3-phosphoethanolamine (n-C14:1) transporter via facilitated diffusion (periplasm) (2AGPE141tipp)
   2-Acyl-sn-glycero-3-phosphoethanolamine (n-C14:1) [periplasm] → 2-Acyl-sn-glycero-3-phosphoethanolamine (n-C14:1) [cytosol]
   Genes: k141_261_38
   MetaNetX MNXR94752

16. 2-Acyl-sn-glycero-3-phosphoethanolamine (n-C16:0) transporter via facilitated diffusion (periplasm) (2AGPE160tipp)
   2-Acyl-sn-glycero-3-phosphoethanolamine (n-C16:0) [periplasm] → 2-Acyl-sn-glycero-3-phosphoethanolamine (n-C16:0) [cytosol]
   Genes: k141_261_38
   MetaNetX MNXR94753

17. 2-Acyl-sn-glycero-3-phosphoethanolamine (n-C16:1) transporter via facilitated diffusion (periplasm) (2AGPE161tipp)
   2-Acyl-sn-glycero-3-phosphoethanolamine (n-C16:1) [periplasm] → 2-Acyl-sn-glycero-3-phosphoethanolamine (n-C16:1) [cytosol]
   Genes: k141_261_38
   MetaNetX MNXR94754

18. 2-Acyl-sn-glycero-3-phosphoethanolamine (n-C18:0) transporter via facilitated diffusion (periplasm) (2AGPE180tipp)
   2-Acyl-sn-glycero-3-phosphoethanolamine (n-C18:0) [periplasm] → 2-Acyl-sn-glycero-3-phosphoethanolamine (n-C18:0) [cytosol]
   Genes: k141_261_38
   MetaNetX MNXR94755

19. 2-Acyl-sn-glycero-3-phosphoethanolamine (n-C18:1) transporter via facilitated diffusion (periplasm) (2AGPE181tipp)
   2-Acyl-sn-glycero-3-phosphoethanolamine (n-C18:1) [periplasm] → 2-Acyl-sn-glycero-3-phosphoethanolamine (n-C18:1) [cytosol]
   Genes: k141_261_38
   MetaNetX MNXR94756

20. 2-Acyl-sn-glycero-3-phosphoglycerol (n-C12:0) transporter via facilitated diffusion (periplasm) (2AGPG120tipp)
   2-Acyl-sn-glycero-3-phosphoglycerol (n-C12:0) [periplasm] → 2-Acyl-sn-glycero-3-phosphoglycerol (n-C12:0) [cytosol]
   Genes: k141_261_38
   MetaNetX MNXR94764

21. 2-Acyl-sn-glycero-3-phosphoglycerol (n-C14:0) transporter via facilitated diffusion (periplasm) (2AGPG140tipp)
   2-Acyl-sn-glycero-3-phosphoglycerol (n-C14:0) [periplasm] → 2-Acyl-sn-glycero-3-phosphoglycerol (n-C14:0) [cytosol]
   Genes: k141_261_38
   MetaNetX MNXR94765

22. 2-Acyl-sn-glycero-3-phosphoglycerol (n-C14:1) transporter via facilitated diffusion (periplasm) (2AGPG141tipp)
   2-Acyl-sn-glycero-3-phosphoglycerol (n-C14:1) [periplasm] → 2-Acyl-sn-glycero-3-phosphoglycerol (n-C14:1) [cytosol]
   Genes: k141_261_38
   MetaNetX MNXR94766

23. 2-Acyl-sn-glycero-3-phosphoglycerol (n-C16:0) transporter via facilitated diffusion (periplasm) (2AGPG160tipp)
   2-Acyl-sn-glycero-3-phosphoglycerol (n-C16:0) [periplasm] → 2-Acyl-sn-glycero-3-phosphoglycerol (n-C16:0) [cytosol]
   Genes: k141_261_38
   MetaNetX MNXR94767

24. 2-Acyl-sn-glycero-3-phosphoglycerol (n-C16:1) transporter via facilitated diffusion (periplasm) (2AGPG161tipp)
   2-Acyl-sn-glycero-3-phosphoglycerol (n-C16:1) [periplasm] → 2-Acyl-sn-glycero-3-phosphoglycerol (n-C16:1) [cytosol]
   Genes: k141_261_38
   MetaNetX MNXR94768

25. 2-Acyl-sn-glycero-3-phosphoglycerol (n-C18:0) transporter via facilitated diffusion (periplasm) (2AGPG180tipp)
   2-Acyl-sn-glycero-3-phosphoglycerol (n-C18:0) [periplasm] → 2-Acyl-sn-glycero-3-phosphoglycerol (n-C18:0) [cytosol]
   Genes: k141_261_38
   MetaNetX MNXR94769

26. 2-Acyl-sn-glycero-3-phosphoglycerol (n-C18:1) transporter via facilitated diffusion (periplasm) (2AGPG181tipp)
   2-Acyl-sn-glycero-3-phosphoglycerol (n-C18:1) [periplasm] → 2-Acyl-sn-glycero-3-phosphoglycerol (n-C18:1) [cytosol]
   Genes: k141_261_38
   MetaNetX MNXR94770

27. 2 ketogluconate transporter (2DHGLCNkt_tpp)
   2-Dehydro-D-gluconate [periplasm] + H+ [periplasm] → 2-Dehydro-D-gluconate [cytosol] + H+ [cytosol]
   Genes: k141_32_8
   MetaNetX MNXR94790

28. D Glycerate 2 phosphate phosphate antiporter periplasm (2PGt6pp)
   D-Glycerate 2-phosphate [periplasm] + Phosphate [cytosol] → D-Glycerate 2-phosphate [cytosol] + Phosphate [periplasm]
   Genes: k141_79_54
   MetaNetX MNXR94825

29. H+/Isovalerate symport (periplasm) (3MBt2pp)
   3-Methylbutanoic acid [periplasm] + H+ [periplasm] → 3-Methylbutanoic acid [cytosol] + H+ [cytosol]
   Genes: k141_31_137
   MetaNetX MNXR94916

30. Na+/Isovalerate symport (periplasm) (3MBt4pp)
   3-Methylbutanoic acid [periplasm] + Sodium [periplasm] → 3-Methylbutanoic acid [cytosol] + Sodium [cytosol]
   Genes: k141_31_137
   MetaNetX MNXR94917

31. 3OXOADPt LPAREN pp RPAREN (3OXOADPt_pp)
   3-Oxoadipate [periplasm] + H+ [periplasm] → 3-Oxoadipate [cytosol] + H+ [cytosol]
   Genes: k141_269_68
   MetaNetX MNXR94969

32. 3 Phospho D glycerate phosphate antiporter periplasm (3PGt6pp)
   3-Phospho-D-glycerate [periplasm] + Phosphate [cytosol] → 3-Phospho-D-glycerate [cytosol] + Phosphate [periplasm]
   Genes: k141_79_54
   MetaNetX MNXR94972

33. P-aminobenzoyl glutamate:H+ symporter (4ABZGLUtr)
   4-aminobenzoyl-glutamate [periplasm] + H+ [periplasm] → 4-aminobenzoyl-glutamate [cytosol] + H+ [cytosol]
   Genes: k141_283_79

34. 4 hydroxyphenylacetate transport in via proton symport periplasm (4HOXPACt2pp)
   4-Hydroxyphenylacetate [periplasm] + H+ [periplasm] → 4-Hydroxyphenylacetate [cytosol] + H+ [cytosol]
   Genes: k141_79_42
   MetaNetX MNXR95020

35. 4 hydroxyphenylacetate transport in via proton symport periplasm (4HOXPACt2pp_1)
   4 Hydroxyphenylacetic acid C8H8O3 [periplasm] + H+ [periplasm] → 4 Hydroxyphenylacetic acid C8H8O3 [cytosol] + H+ [cytosol]
   Genes: k141_79_61
   MetaNetX MNXR137948

36. 4-hydroxy-L-threonine transport (4HTHRtrpp)
   4-Hydroxy-L-threonine [periplasm] + H+ [periplasm] → 4-Hydroxy-L-threonine [cytosol] + H+ [cytosol]
   Genes: k141_220_21
   MetaNetX MNXR95026

37. 5-Dehydro-D-gluconate transport via proton symport, reversible (periplasm) (5DGLCNt2rpp)
   5-Dehydro-D-gluconate [periplasm] + H+ [periplasm] → 5-Dehydro-D-gluconate [cytosol] + H+ [cytosol]
   Genes: k141_150_73
   Rhea 28819, 28820; MetaNetX MNXR95066

38. 5-Methylthio-D-ribose transport via proton symport (periplasm) (5MTRtpp)
   5-Methylthio-D-ribose [periplasm] + H+ [periplasm] → 5-Methylthio-D-ribose [cytosol] + H+ [cytosol]
   MetaNetX MNXR95090

39. Acetoacetate transport via proton symport  (periplasm) (ACACt2pp)
   Acetoacetate [periplasm] + H+ [periplasm] → Acetoacetate [cytosol] + H+ [cytosol]
   Genes: k141_79_33
   MetaNetX MNXR95207

40. Acetaldehyde reversible transport (periplasm) (ACALDtpp)
   Acetaldehyde [periplasm] ⇌ Acetaldehyde [cytosol]
   Genes: none (spontaneous)
   MetaNetX MNXR95212

41. N-acetylneuraminate proton symport (periplasm) (ACNAMt2pp)
   N-Acetylneuraminate [periplasm] + H+ [periplasm] → N-Acetylneuraminate [cytosol] + H+ [cytosol]
   Genes: k141_81_4
   Rhea 28987, 28988; MetaNetX MNXR95291

42. Citrate transport via sodium symport  periplasm (ACONCt4pp)
   Cis-Aconitate [periplasm] + Sodium [periplasm] → Cis-Aconitate [cytosol] + Sodium [cytosol]
   Genes: k141_67_73

43. Cisaconitate transport periplasm (ACONCtupp)
   Cis-Aconitate [periplasm] → Cis-Aconitate [cytosol]
   Genes: k141_67_73
   MetaNetX MNXR95381

44. O-Acetyl-L-serine export via facilitated transport (ACSERtpp)
   O-Acetyl-L-serine [cytosol] → O-Acetyl-L-serine [periplasm]
   Genes: k141_269_59 or k141_70_30
   Rhea 29659, 29660; MetaNetX MNXR95416

45. Acetate reversible transport via proton symport (periplasm) (ACt2rpp)
   Acetate [periplasm] + H+ [periplasm] → Acetate [cytosol] + H+ [cytosol]
   Genes: k141_300_104 or k141_31_137
   MetaNetX MNXR95429

46. Na+/Acetate symport (periplasm) (ACt4pp)
   Acetate [periplasm] + Sodium [periplasm] → Acetate [cytosol] + Sodium [cytosol]
   Genes: k141_31_137
   MetaNetX MNXR95430

47. Acetate transport in via proton symport (ACt5pp)
   Acetate [periplasm] + 2 H+ [periplasm] → Acetate [cytosol] + 2 H+ [cytosol]
   Genes: k141_291_8

48. Adenine transport via proton symport (reversible) (periplasm) (ADEt2rpp)
   Adenine [periplasm] + H+ [periplasm] → Adenine [cytosol] + H+ [cytosol]
   Genes: k141_245_19 or k141_24_33 or k141_250_51
   Rhea 28719, 28720; MetaNetX MNXR95446

49. Adenosine transport in via proton symport (periplasm) (ADNt2pp)
   Adenosine [periplasm] + H+ [periplasm] → Adenosine [cytosol] + H+ [cytosol]
   Genes: k141_137_18 or k141_156_6
   Rhea 29987, 29988; MetaNetX MNXR95461

50. AEP transport via ABC system periplasm (AEPabcpp)
   2-Aminoethylphosphonate [periplasm] + ATP [cytosol] + H2O [cytosol] → 2-Aminoethylphosphonate [cytosol] + ADP [cytosol] + H+ [cytosol] + Phosphate [cytosol]
   Genes: k141_272_19 or (k141_191_20 and k141_300_45) or (k141_31_95 and k141_31_97)
   Rhea 32775, 32776; MetaNetX MNXR95498

51. Aminoimidazole riboside facilitated transport periplasm (AIRStpp)
   Aminoimidazole-riboside [periplasm] ⇌ Aminoimidazole-riboside [cytosol]
   MetaNetX MNXR95648

52. 2-oxoglutarate reversible transport via symport (periplasm) (AKGt2rpp)
   2-Oxoglutarate [periplasm] + H+ [periplasm] → 2-Oxoglutarate [cytosol] + H+ [cytosol]
   Genes: k141_269_68
   Rhea 29011, 29012; MetaNetX MNXR95661

53. D-alanyl-D-alanine (DalaDala) transport via ABC system (periplasm) (ALAALAabcpp)
   D-Alanyl-D-alanine [periplasm] + ATP [cytosol] + H2O [cytosol] → ADP [cytosol] + D-Alanyl-D-alanine [cytosol] + H+ [cytosol] + Phosphate [cytosol]
   Genes: (k141_113_15 and k141_113_16 and k141_113_17 and k141_113_19) or (k141_113_15 and k141_113_16 and k141_113_17 and k141_113_18 and k141_113_19) or (k141_230_26 and k141_230_28 and k141_230_29 and k141_230_30 and k141_230_31)
   MetaNetX MNXR95677

54. Allantoin transport in via proton symport (periplasm) (ALLTNt2rpp)
   Allantoin [periplasm] + H+ [periplasm] → Allantoin [cytosol] + H+ [cytosol]
   Genes: k141_262_4
   MetaNetX MNXR95770

55. D-allose transport via ABC system (periplasm) (ALLabcpp)
   D-Allose [periplasm] + ATP [cytosol] + H2O [cytosol] → ADP [cytosol] + D-Allose [cytosol] + H+ [cytosol] + Phosphate [cytosol]
   Genes: k141_31_112 and k141_31_113 and k141_31_114
   MetaNetX MNXR95775

56. Ampicilin transport  periplasm (APCtpp)
   Ampicillin [periplasm] → Ampicillin [cytosol]

57. L-asparagine reversible transport via proton symport (periplasm) (ASNt2rpp)
   L-Asparagine [periplasm] + H+ [periplasm] → L-Asparagine [cytosol] + H+ [cytosol]
   Genes: k141_228_4
   MetaNetX MNXR96066

58. Arsenite efflux via ATP hydrolysis (periplasm) (ASO3t8pp), EC 3.6.3.16
   Arsenite [cytosol] + ATP [cytosol] + H2O [cytosol] → ADP [cytosol] + Arsenite [periplasm] + H+ [cytosol] + Phosphate [cytosol]
   Genes: k141_150_178
   Rhea 11348, 11349; MetaNetX MNXR96072

59. Arsenate reversible transport via symport (periplasm) (ASO4rt2rpp)
   Arsenate [periplasm] + H+ [periplasm] → Arsenate [cytosol] + H+ [cytosol]
   Genes: k141_150_158 or k141_78_2
   MetaNetX MNXR96074

60. L-aspartate transport via ABC system (periplasm) (ASPabcpp), EC 3.6.3.21
   L-Aspartate [periplasm] + ATP [cytosol] + H2O [cytosol] → ADP [cytosol] + L-Aspartate [cytosol] + H+ [cytosol] + Phosphate [cytosol]
   Genes: (k141_21_1 and k141_21_2 and k141_21_3 and k141_21_4) or (k141_260_16 and k141_260_17 and k141_260_18 and k141_260_19)
   Rhea 29039, 29040; MetaNetX MNXR96103

61. L-aspartate uptake via facillitated diffusion (ASPtpp)
   L-Aspartate [periplasm] ⇌ L-Aspartate [cytosol]
   Genes: k141_258_11

62. Succinate:aspartate antiporter (periplasm) (SUCASPtpp)
   L-Aspartate [periplasm] + Succinate [cytosol] ⇌ L-Aspartate [cytosol] + Succinate [periplasm]
   Genes: k141_202_8 or k141_31_63 or k141_31_78
   Rhea 29343, 29344; MetaNetX MNXR104611

63. Succinate transport via diffusion in (periplasm) (SUCCt1pp)
   Succinate [periplasm] ⇌ Succinate [cytosol]
   Genes: k141_258_11

64. Citrate transport via succinate antiport (periplasm) (CITt7pp)
   Citrate [periplasm] + Succinate [cytosol] → Citrate [cytosol] + Succinate [periplasm]
   Genes: k141_202_17
   Rhea 28835, 28836; MetaNetX MNXR96752

65. Succinate transport via proton symport (2 H) (periplasm) (SUCCt2_2pp)
   2 H+ [periplasm] + Succinate [periplasm] → 2 H+ [cytosol] + Succinate [cytosol]
   Genes: k141_291_8 or k141_300_104
   Rhea 29303, 29304; MetaNetX MNXR104620

66. Succinate:fumarate antiporter (periplasm) (SUCFUMtpp)
   Fumarate [periplasm] + Succinate [cytosol] ⇌ Fumarate [cytosol] + Succinate [periplasm]
   Genes: k141_202_8 or k141_31_63 or k141_31_78
   Rhea 29323, 29324; MetaNetX MNXR104633

67. Fumarate transport via diffusion in (periplasm) (FUMt1pp)
   Fumarate [periplasm] ⇌ Fumarate [cytosol]
   Genes: k141_258_11

68. Succintate transport via proton symport (3 H) (periplasm) (SUCCt2_3pp)
   3 H+ [periplasm] + Succinate [periplasm] → 3 H+ [cytosol] + Succinate [cytosol]
   Genes: k141_31_63 or k141_31_78
   MetaNetX MNXR104621

69. Succinate:malate antiporter (periplasm) (SUCMALtpp)
   L-Malate [periplasm] + Succinate [cytosol] ⇌ L-Malate [cytosol] + Succinate [periplasm]
   Genes: k141_202_8 or k141_31_63 or k141_31_78
   Rhea 29327, 29328; MetaNetX MNXR97456

70. Succinate:D-tartrate antiporter (periplasm) (SUCTARTtpp)
   Succinate [cytosol] + D-tartrate [periplasm] ⇌ Succinate [periplasm] + D-tartrate [cytosol]
   Genes: k141_31_78
   Rhea 34763, 34764; MetaNetX MNXR104642

71. Tartrate/succinate antiporter (periplasm) (TARTRt7pp)
   Succinate [cytosol] + L-tartrate [periplasm] ⇌ Succinate [periplasm] + L-tartrate [cytosol]
   Genes: k141_68_16
   Rhea 29259, 29260; MetaNetX MNXR104723

72. Aspartate transport via proton symport (2 H) (periplasm) (ASPt2_2pp)
   L-Aspartate [periplasm] + 2 H+ [periplasm] → L-Aspartate [cytosol] + 2 H+ [cytosol]
   Genes: k141_291_8
   Rhea 29287, 29288; MetaNetX MNXR96104

73. L-asparate transport via proton symport (3 H) (periplasm) (ASPt2_3pp)
   L-Aspartate [periplasm] + 3 H+ [periplasm] → L-Aspartate [cytosol] + 3 H+ [cytosol]
   Genes: k141_31_63 or k141_31_78
   MetaNetX MNXR96105

74. L-aspartate transport in via proton symport (periplasm) (ASPt2pp)
   L-Aspartate [periplasm] + H+ [periplasm] → L-Aspartate [cytosol] + H+ [cytosol]
   Genes: k141_31_127
   MetaNetX MNXR96106

75. Beta-alanine transport in via proton symport (periplasm) (BALAt2pp)
   Beta-Alanine [periplasm] + H+ [periplasm] → Beta-Alanine [cytosol] + H+ [cytosol]
   Genes: k141_23_12 or k141_34_6 or k141_67_31
   Rhea 29459, 29460; MetaNetX MNXR96212

76. Butanesulfonate transport via ABC system (periplasm) (BUTSO3abcpp)
   ATP [cytosol] + Butanesulfonate [periplasm] + H2O [cytosol] → ADP [cytosol] + Butanesulfonate [cytosol] + H+ [cytosol] + Phosphate [cytosol]
   Genes: k141_22_28 or k141_239_21 or (k141_22_25 and k141_22_28) or (k141_239_21 and k141_239_22) or (k141_22_25 and k141_22_26 and k141_22_28) or (k141_239_20 and k141_239_21 and k141_239_22)
   MetaNetX MNXR96350

77. Butyrate transport via proton symport, reversible (periplasm) (BUTt2rpp)
   Butyrate (n-C4:0) [periplasm] + H+ [periplasm] → Butyrate (n-C4:0) [cytosol] + H+ [cytosol]
   Genes: k141_31_137 or k141_79_33
   MetaNetX MNXR96353

78. Butyrate transport via sodium symport (periplasm) (BUTt4pp)
   Butyrate (n-C4:0) [periplasm] + Sodium [periplasm] → Butyrate (n-C4:0) [cytosol] + Sodium [cytosol]
   Genes: k141_31_137
   MetaNetX MNXR96354

79. Benzoate transport in via proton symport (periplasm) (BZt1pp)
   Benzoate [periplasm] + H+ [periplasm] → Benzoate [cytosol] + H+ [cytosol]
   Genes: k141_239_12
   MetaNetX MNXR96371

80. Benzoate transport in via proton symport  2H (BZt2_pp)
   Benzoate [periplasm] + 2 H+ [periplasm] → Benzoate [cytosol] + 2 H+ [cytosol]
   Genes: k141_291_8

81. Calcium transport via ABC system (periplasm) (CA2abcpp), EC 3.6.3.8
   ATP [cytosol] + Calcium [periplasm] + H2O [cytosol] → ADP [cytosol] + Calcium [cytosol] + H+ [cytosol] + Phosphate [cytosol]
   Genes: k141_213_9
   Rhea 18105, 18106; MetaNetX MNXR96434

82. L-Cysteinylglycine (Cys-Gly) transport via ABC system (periplasm) (CGLYabcpp)
   ATP [cytosol] + Cys Gly [periplasm] + H2O [cytosol] → ADP [cytosol] + Cys Gly [cytosol] + H+ [cytosol] + Phosphate [cytosol]
   Genes: k141_230_26 and k141_230_28 and k141_230_29 and k141_230_30 and k141_230_31
   MetaNetX MNXR96656

83. Choline transport via ABC system (periplasm) (CHLabcpp)
   ATP [cytosol] + Choline [periplasm] + H2O [cytosol] → ADP [cytosol] + Choline [cytosol] + H+ [cytosol] + Phosphate [cytosol]
   Genes: (k141_34_22 and k141_34_23) or (k141_87_13 and k141_87_14) or (k141_87_13 and k141_87_14 and k141_87_15) or (k141_87_13 and k141_87_14 and k141_87_15 and k141_87_16)
   Rhea 38715, 38716; MetaNetX MNXR96691

84. Choline transport via proton symport (periplasm) (CHLt2pp)
   Choline [periplasm] + H+ [periplasm] → Choline [cytosol] + H+ [cytosol]
   Genes: k141_203_2 or k141_63_109
   Rhea 28843, 28844; MetaNetX MNXR96692

85. Choline  sodium cotransport (CHOLt4ipp)
   Choline [periplasm] + Sodium [periplasm] → Choline [cytosol] + Sodium [cytosol]
   Genes: k141_203_2

86. Citrate transport via sodium symport  periplasm (CITt4pp_1)
   Citrate [periplasm] + Sodium [periplasm] → Citrate [cytosol] + Sodium [cytosol]
   Genes: k141_67_73

87. Citrate proton symport periplasm (CITt_kt)
   Citrate [periplasm] + H+ [periplasm] → Citrate [cytosol] + H+ [cytosol]
   Genes: k141_16_11 or k141_269_68
   Rhea 32123, 32124; MetaNetX MNXR96746

88. Citrate transport periplasm (CITtupp)
   Citrate [periplasm] → Citrate [cytosol]
   Genes: k141_67_73
   Rhea 33183, 33184; MetaNetX MNXR96756

89. Chloramphenicol transport via diffusion  periplasm to cytosol (CMt2ppi)
   Chloramphenicol [periplasm] → Chloramphenicol [cytosol]

90. CO2 transporter via diffusion (periplasm) (CO2tpp)
   CO2 [periplasm] ⇌ CO2 [cytosol]
   Genes: none (spontaneous)
   MetaNetX MNXR96810

91. Coprogen transport via ABC system (periplasm) (CPGNabcpp)
   ATP [cytosol] + Coprogen [periplasm] + H2O [cytosol] → ADP [cytosol] + Coprogen [cytosol] + H+ [cytosol] + Phosphate [cytosol]
   Genes: k141_29_18 and k141_29_19 and k141_29_20
   MetaNetX MNXR96873

92. Creatine transport via proton symport  reversible  periplasm (CREATtpp)
   Creatine cytosol [periplasm] + H+ [periplasm] → Creatine cytosol [cytosol] + H+ [cytosol]
   Genes: k141_31_90

93. L-carnitine transport via ABC system (periplasm) (CRNabcpp)
   ATP [cytosol] + L-Carnitine [periplasm] + H2O [cytosol] → ADP [cytosol] + L-Carnitine [cytosol] + H+ [cytosol] + Phosphate [cytosol]
   Genes: (k141_34_22 and k141_34_23) or (k141_87_13 and k141_87_14) or (k141_34_22 and k141_34_23 and k141_34_24)
   Rhea 38719, 38720; MetaNetX MNXR96905

94. L-carnitine outward transport (H+ antiport) (CRNt2rpp)
   L-Carnitine [periplasm] + H+ [periplasm] → L-Carnitine [cytosol] + H+ [cytosol]
   Genes: k141_31_90
   MetaNetX MNXR96907

95. Carnitine/butyrobetaine antiporter (periplasm) (CRNt7pp)
   L-Carnitine [periplasm] + Gamma-butyrobetaine [cytosol] → L-Carnitine [cytosol] + Gamma-butyrobetaine [periplasm]
   Genes: k141_300_71
   Rhea 29427, 29428; MetaNetX MNXR96908

96. Cytosine transport in via proton symport (periplasm) (CSNt2pp)
   Cytosine [periplasm] + H+ [periplasm] → Cytosine [cytosol] + H+ [cytosol]
   Genes: k141_67_63
   Rhea 29935, 29936; MetaNetX MNXR96929

97. Crotonobetaine transport via ABC system (periplasm) (CTBTabcpp)
   ATP [cytosol] + Crotonobetaine [periplasm] + H2O [cytosol] → ADP [cytosol] + Crotonobetaine [cytosol] + H+ [cytosol] + Phosphate [cytosol]
   Genes: k141_34_22 and k141_34_23 and k141_34_24
   MetaNetX MNXR96938

98. Cronobetaine outward transport (H+ antiport) (CTBTt2rpp)
   Crotonobetaine [periplasm] + H+ [periplasm] ⇌ Crotonobetaine [cytosol] + H+ [cytosol]
   Genes: k141_31_90
   MetaNetX MNXR96939

99. Copper transport via ABC system (periplasm) (CUabcpp), EC 3.6.3.4
   ATP [cytosol] + Copper [periplasm] + H2O [cytosol] → ADP [cytosol] + Copper [cytosol] + H+ [cytosol] + Phosphate [cytosol]
   Genes: k141_262_33 or (k141_280_66 and k141_280_67)
   Rhea 10376, 10377; MetaNetX MNXR96952

100. Cyanate transport via proton symport  periplasm (CYANt2pp)
   Hydrogen cyanide [periplasm] + H+ [periplasm] → Hydrogen cyanide [cytosol] + H+ [cytosol]
   Genes: k141_63_99

101. Cyanate transport via proton symport (periplasm) (CYNTt2pp)
   Cyanate [periplasm] + H+ [periplasm] → Cyanate [cytosol] + H+ [cytosol]
   Rhea 29231, 29232; MetaNetX MNXR96962

102. D-cysteine uptake via ABC system (periplasm) (CYSDabcpp)
   ATP [cytosol] + D-Cysteine [periplasm] + H2O [cytosol] → ADP [cytosol] + D-Cysteine [cytosol] + H+ [cytosol] + Phosphate [cytosol]
   MetaNetX MNXR96996

103. Cytidine transport in via proton symport (periplasm) (CYTDt2pp)
   Cytidine [periplasm] + H+ [periplasm] → Cytidine [cytosol] + H+ [cytosol]
   Genes: k141_137_18 or k141_156_6
   Rhea 29983, 29984; MetaNetX MNXR97044

104. Co transport via diffusion (periplasm to cytosol) (Cotpp)
   Carbon monoxide [periplasm] ⇌ Carbon monoxide [cytosol]
   Genes: none (spontaneous)
   MetaNetX MNXR96863

105. Deoxyadenosine transport in via proton symport (periplasm) (DADNt2pp)
   Deoxyadenosine [periplasm] + H+ [periplasm] → Deoxyadenosine [cytosol] + H+ [cytosol]
   Genes: k141_137_18 or k141_156_6
   Rhea 29979, 29980; MetaNetX MNXR97080

106. D-alanine transport via ABC peptide transporter (DALAabcpp)
   D-Alanine [periplasm] + ATP [cytosol] + H2O [cytosol] → ADP [cytosol] + D-Alanine [cytosol] + H+ [cytosol] + Phosphate [cytosol]
   Genes: k141_150_113 and k141_150_114 and k141_150_115 and k141_150_116 and k141_150_119

107. D-alanine transport in via proton symport (periplasm) (DALAt2pp)
   D-Alanine [periplasm] + H+ [periplasm] → D-Alanine [cytosol] + H+ [cytosol]
   Genes: k141_23_12 or k141_67_31
   Rhea 28903, 28904; MetaNetX MNXR97135

108. M-diaminopimelic acid ABC transport (periplasm) (DAPabcpp)
   Meso-2,6-Diaminoheptanedioate [periplasm] + ATP [cytosol] + H2O [cytosol] → Meso-2,6-Diaminoheptanedioate [cytosol] + ADP [cytosol] + H+ [cytosol] + Phosphate [cytosol]
   Genes: k141_280_12
   MetaNetX MNXR97146

109. Deoxycytidine transport in via proton symport (periplasm) (DCYTt2pp)
   Deoxycytidine [periplasm] + H+ [periplasm] → Deoxycytidine [cytosol] + H+ [cytosol]
   Genes: k141_137_18 or k141_156_6
   Rhea 29975, 29976; MetaNetX MNXR97209

110. 2-dehydro-3-deoxy-D-gluconate transport via proton symport, reversible (periplasm) (DDGLCNt2rpp)
   2-Dehydro-3-deoxy-D-gluconate [periplasm] + H+ [periplasm] → 2-Dehydro-3-deoxy-D-gluconate [cytosol] + H+ [cytosol]
   Genes: k141_101_10 or k141_101_11
   Rhea 29943, 29944; MetaNetX MNXR138207

111. Deoxyguanosine transport in via proton symport (periplasm) (DGSNt2pp)
   Deoxyguanosine [periplasm] + H+ [periplasm] → Deoxyguanosine [cytosol] + H+ [cytosol]
   Genes: k141_156_6
   MetaNetX MNXR97325

112. Dihydroxyacetone transport via facilitated diffusion (periplasm) (DHAtpp)
   Dihydroxyacetone [periplasm] ⇌ Dihydroxyacetone [cytosol]
   MetaNetX MNXR97367

113. Deoxyinosine transport in via proton symport (periplasm) (DINSt2pp)
   Deoxyinosine [periplasm] + H+ [periplasm] → Deoxyinosine [cytosol] + H+ [cytosol]
   Genes: k141_156_6
   Rhea 29971, 29972; MetaNetX MNXR97465

114. Deoxy D ribose transport via proton symport periplasm (DRIBtpp)
   Deoxyribose [periplasm] + H+ [periplasm] → Deoxyribose [cytosol] + H+ [cytosol]
   Genes: k141_261_75
   MetaNetX MNXR97784

115. D-serine transport in via proton symport (periplasm) (DSERt2pp)
   H+ [periplasm] + D-Serine [periplasm] → H+ [cytosol] + D-Serine [cytosol]
   Genes: k141_23_12 or k141_67_31
   MetaNetX MNXR97798

116. Deoxyuridine transport in via proton symport (periplasm) (DURIt2pp)
   Deoxyuridine [periplasm] + H+ [periplasm] → Deoxyuridine [cytosol] + H+ [cytosol]
   Genes: k141_137_18 or k141_156_6
   Rhea 29967, 29968; MetaNetX MNXR97820

117. 1-deoxy-d-xyluose transport (DXYLUDtpp)
   1-deoxy-D-xylulose [periplasm] + H+ [periplasm] → 1-deoxy-D-xylulose [cytosol] + H+ [cytosol]
   MetaNetX MNXR97834

118. D-lactate transport via proton symport (periplasm) (D_LACt2pp)
   H+ [periplasm] + D-Lactate [periplasm] → H+ [cytosol] + D-Lactate [cytosol]
   Genes: k141_250_2 or k141_60_40
   MetaNetX MNXR97838

119. Ethanolamine transport in via proton symport (ETHAt2pp)
   Ethanolamine [periplasm] + H+ [periplasm] → Ethanolamine [cytosol] + H+ [cytosol]
   Genes: k141_272_40
   MetaNetX MNXR97975

120. Ethanesulfonate transport via ABC system (periplasm) (ETHSO3abcpp)
   ATP [cytosol] + Ethanesulfonate [periplasm] + H2O [cytosol] → ADP [cytosol] + Ethanesulfonate [cytosol] + H+ [cytosol] + Phosphate [cytosol]
   Genes: k141_22_28 or k141_239_21 or (k141_22_25 and k141_22_28) or (k141_239_21 and k141_239_22) or (k141_22_25 and k141_22_26 and k141_22_28) or (k141_239_20 and k141_239_21 and k141_239_22)
   MetaNetX MNXR97977

121. Ethanol reversible transport via diffusion (periplasm) (ETOHtrpp)
   Ethanol [periplasm] ⇌ Ethanol [cytosol]
   Genes: none (spontaneous)
   Rhea 35267, 35268; MetaNetX MNXR97980

122. Fructose-6-phosphate transport via phosphate antiport (periplasm) (F6Pt6_2pp)
   D-Fructose 6-phosphate [periplasm] + 2 Phosphate [cytosol] → D-Fructose 6-phosphate [cytosol] + 2 Phosphate [periplasm]
   Genes: k141_245_21
   MetaNetX MNXR99079

123. Fatty-acid--CoA ligase (butanoate transport via vectoral Co-A coupling) (FACOAL40t2pp)
   ATP [cytosol] + Butyrate (n-C4:0) [periplasm] + CoA [cytosol] + H+ [periplasm] → AMP [cytosol] + Butanoyl-CoA [cytosol] + H+ [cytosol] + Diphosphate [cytosol]
   Genes: k141_63_7
   MetaNetX MNXR99201

124. Fatty-acid--CoA ligase (isovalerate transport via vectoral Co-A coupling) (FACOAL50It2pp)
   3-Methylbutanoic acid [periplasm] + ATP [cytosol] + CoA [cytosol] + H+ [periplasm] → AMP [cytosol] + H+ [cytosol] + Isovaleryl-CoA [cytosol] + Diphosphate [cytosol]
   Genes: k141_63_7
   MetaNetX MNXR99202

125. Fatty-acid--CoA ligase (pentanoate / valerate transport via vectoral Co-A coupling) (FACOAL50t2pp)
   ATP [cytosol] + CoA [cytosol] + H+ [periplasm] + Pentanoate [periplasm] → AMP [cytosol] + H+ [cytosol] + Diphosphate [cytosol] + Pentanoyl-CoA [cytosol]
   Genes: k141_63_113 or k141_63_7
   MetaNetX MNXR99203

126. FAD transporter, periplasm (FADt)
   FAD [cytosol] → FAD [periplasm]
   Genes: k141_16_8

127. Formaldehyde transport via diffusion (periplasm) (FALDtpp)
   Formaldehyde [periplasm] ⇌ Formaldehyde [cytosol]
   Genes: none (spontaneous)
   MetaNetX MNXR99238

128. Iron (III) transport via ABC system (GTP) (periplasm) (FE3Gabcpp)
   Iron (Fe3+) [periplasm] + GTP [cytosol] + H2O [cytosol] → Iron (Fe3+) [cytosol] + GDP [cytosol] + H+ [cytosol] + Phosphate [cytosol]
   Genes: k141_150_68
   MetaNetX MNXR99513

129. Enterochelin transport2 via ABC system periplasm (FEENTER2tpp)
   ATP [cytosol] + Enterochelin [cytosol] + H2O [cytosol] → ADP [cytosol] + Enterochelin [periplasm] + H+ [cytosol] + Phosphate [cytosol]
   Genes: k141_22_6 or k141_249_13
   MetaNetX MNXR99542

130. Enterochelin transport (secretion) (FEENTERtpp)
   Enterochelin [cytosol] + H+ [periplasm] → Enterochelin [periplasm] + H+ [cytosol]
   Genes: k141_202_37
   Rhea 29435, 29436; MetaNetX MNXR99550

131. FMN transporter, periplasm (FMNt)
   FMN C17H19N4O9P [cytosol] → FMN C17H19N4O9P [periplasm]
   Genes: k141_16_8

132. Formamide transport (FOAMtrpp)
   Formamide [cytosol] ⇌ Formamide [periplasm]
   MetaNetX MNXR99611

133. D-fructuronate transport via proton symport, reversible (periplasm) (FRUURt2rpp)
   D-Fructuronate [periplasm] + H+ [periplasm] → D-Fructuronate [cytosol] + H+ [cytosol]
   Genes: k141_14_11
   Rhea 28871, 28872; MetaNetX MNXR99658

134. L-fucose transport via proton symport (periplasm) (FUCtpp)
   L-Fucose [periplasm] + H+ [periplasm] → L-Fucose [cytosol] + H+ [cytosol]
   Genes: k141_261_75
   MetaNetX MNXR99703

135. Fumarate transport via proton symport (2 H) (periplasm) (FUMt2_2pp)
   Fumarate [periplasm] + 2 H+ [periplasm] → Fumarate [cytosol] + 2 H+ [cytosol]
   Genes: k141_291_8
   Rhea 29331, 29332; MetaNetX MNXR99711

136. Fumarate transport via proton symport (3 H) (periplasm) (FUMt2_3pp)
   Fumarate [periplasm] + 3 H+ [periplasm] → Fumarate [cytosol] + 3 H+ [cytosol]
   Genes: k141_202_8 or k141_31_63 or k141_31_78
   MetaNetX MNXR99712

137. Sn-glycerol-3-phosphocholine transport via ABC system (periplasm) (G3PCabcpp)
   ATP [cytosol] + Sn-Glycero-3-phosphocholine [periplasm] + H2O [cytosol] → ADP [cytosol] + Sn-Glycero-3-phosphocholine [cytosol] + H+ [cytosol] + Phosphate [cytosol]
   Genes: k141_150_108 and k141_150_109 and k141_150_110 and k141_150_111
   MetaNetX MNXR99873

138. Sn-glycerol-3-phosphoethanolamine transport via ABC system (periplasm) (G3PEabcpp)
   ATP [cytosol] + Sn-Glycero-3-phosphoethanolamine [periplasm] + H2O [cytosol] → ADP [cytosol] + Sn-Glycero-3-phosphoethanolamine [cytosol] + H+ [cytosol] + Phosphate [cytosol]
   Genes: k141_150_108 and k141_150_109 and k141_150_110 and k141_150_111
   MetaNetX MNXR99883

139. Sn-glycerol-3-phosphoglycerol transport via ABC system (periplasm) (G3PGabcpp)
   ATP [cytosol] + Glycerophosphoglycerol [periplasm] + H2O [cytosol] → ADP [cytosol] + Glycerophosphoglycerol [cytosol] + H+ [cytosol] + Phosphate [cytosol]
   Genes: k141_150_108 and k141_150_109 and k141_150_110 and k141_150_111
   MetaNetX MNXR99885

140. Sn-glycerol-3-phosphoethanolamine transport via ABC system (periplasm) (G3PIabcpp)
   ATP [cytosol] + Sn-Glycero-3-phospho-1-inositol [periplasm] + H2O [cytosol] → ADP [cytosol] + Sn-Glycero-3-phospho-1-inositol [cytosol] + H+ [cytosol] + Phosphate [cytosol]
   Genes: k141_150_108 and k141_150_109 and k141_150_110 and k141_150_111
   MetaNetX MNXR99887

141. Sn-glycerol-3-phosphoserine transport via ABC system (periplasm) (G3PSabcpp)
   ATP [cytosol] + Glycerophosphoserine [periplasm] + H2O [cytosol] → ADP [cytosol] + Glycerophosphoserine [cytosol] + H+ [cytosol] + Phosphate [cytosol]
   Genes: k141_150_108 and k141_150_109 and k141_150_110 and k141_150_111
   MetaNetX MNXR99892

142. Glucose-6-phosphate transport via phosphate antiport (periplasm) (G6Pt6_2pp)
   D-Glucose 6-phosphate [periplasm] + 2 Phosphate [cytosol] → D-Glucose 6-phosphate [cytosol] + 2 Phosphate [periplasm]
   Genes: k141_245_21
   MetaNetX MNXR99913

143. L-galactonate transport via proton symport (periplasm) (GALCTNLt2pp)
   L-Galactonate [periplasm] + H+ [periplasm] → L-Galactonate [cytosol] + H+ [cytosol]
   Genes: k141_101_67 or k141_278_2
   Rhea 28823, 28824; MetaNetX MNXR99958

144. D-galactonate transport via proton symport (periplasm) (GALCTNt2pp)
   D-Galactonate [periplasm] + H+ [periplasm] → D-Galactonate [cytosol] + H+ [cytosol]
   Genes: k141_32_8
   Rhea 29835, 29836; MetaNetX MNXR99960

145. D-galactarte transport via proton symport, reversible (periplasm) (GALCTt2rpp)
   D-Galactarate [periplasm] + H+ [periplasm] → D-Galactarate [cytosol] + H+ [cytosol]
   Genes: k141_220_29 or k141_261_87 or k141_32_8 or k141_79_61
   MetaNetX MNXR99962

146. D-galacturonate transport via proton symport, reversible (periplasm) (GALURt2rpp)
   D-Galacturonate [periplasm] + H+ [periplasm] → D-Galacturonate [cytosol] + H+ [cytosol]
   Genes: k141_247_5 or (k141_156_15 and k141_156_17)
   MetaNetX MNXR100020

147. D-galactose transport via ABC system (periplasm) (GALabcpp), EC 3.6.3.17
   ATP [cytosol] + D-Galactose [periplasm] + H2O [cytosol] → ADP [cytosol] + D-Galactose [cytosol] + H+ [cytosol] + Phosphate [cytosol]
   Genes: (k141_213_21 and k141_213_22 and k141_213_24) or (k141_214_15 and k141_214_16 and k141_214_17) or (k141_213_21 and k141_213_22 and k141_213_23 and k141_213_24)
   MetaNetX MNXR100023